One subsystem of AGORA2 Enterococcus faecium E1613, a genome-scale metabolic model of Enterococcus faecium E1613, version 2.01: 7 reactions and 6 genes.

1. 4-hydroxy-tetrahydrodipicolinate synthase
   L-Aspartate 4-semialdehyde + Pyruvate ⇌ 4-hydroxy-tetrahydrodipicolinate + H2O + H+  (cytosol)
   Genes: 1138903.3.11.peg or 1138903.3.1128.peg

2. 4-hydroxy-tetrahydrodipicolinate reductase
   4-hydroxy-tetrahydrodipicolinate + H+ + NADH ⇌ H2O + NAD+ + 2,3,4,5-Tetrahydrodipicolinate  (cytosol)
   Genes: 1138903.3.12.peg

3. L,L-diaminopimelate aminotransferase (irreversible)
   L-glutamate + H2O + H+ + 2,3,4,5-Tetrahydrodipicolinate → LL-2,6-Diaminoheptanedioate + 2-Oxoglutarate  (cytosol)
   Genes: 1138903.3.13.peg

4. Acetyl-L,L-diaminopimelate aminotransferase, EC 2.6.1.-
   2-Oxoglutarate + N6-Acetyl-LL-2,6-diaminoheptanedioate ⇌ N Acetyl L 2 amino 6 oxopimelate + L-glutamate  (cytosol)
   Genes: 1138903.3.16.peg
   MetaNetX MNXR36038

5. N-acetyl-L,L-diaminopimelate deacetylase irreversible
   H2O + N6-Acetyl-LL-2,6-diaminoheptanedioate → LL-2,6-Diaminoheptanedioate + Acetate  (cytosol)
   Genes: 1138903.3.10_17.peg

6. L-2-Amino-6-oxopimelate conversion to 2,3,4,5-Tetrahydrodipicolinate (spontaneous)
   L-2-Amino-6-oxopimelate → H2O + H+ + 2,3,4,5-Tetrahydrodipicolinate  (cytosol)
   MetaNetX MNXR15641

7. lysine decarboxylase, EC 4.1.1.18
   H+ + L-lysine → 1,5-Diaminopentane + CO2  (cytosol)
   MetaNetX MNXR3346

Genes: 1138903.3.13.peg, 1138903.3.12.peg, 1138903.3.11.peg, 1138903.3.1128.peg, 1138903.3.16.peg, 1138903.3.10_17.peg

Subsystem: Lysine metabolism